filtered-Reactions.tbl (DriesClose/Validation-PaRMMoSaHN): PWY-8184
Organism: an organism or community that the file does not name
3 reactions and 1 gene.

- 2-Oxoglutarate + L-Leucine ⇌ L-Glutamate + 4MOP in the cytosol. L-Leucine:2-oxoglutarate aminotransferase (EC 2.6.1.42), encoded by BCPNCO_07695. KEGG R01090; MetaNetX MNXR96229.
- 2-Oxoglutarate + L-Valine ⇌ L-Glutamate + 3-Methyl-2-oxobutanoate in the cytosol. L-Valine:2-oxoglutarate aminotransferase (EC 2.6.1.42), encoded by BCPNCO_07695. KEGG R01214; MetaNetX MNXR96230.
- 2-Oxoglutarate + L-Isoleucine ⇌ L-Glutamate + 3MOP in the cytosol. L-Isoleucine:2-oxoglutarate aminotransferase (EC 2.6.1.42), encoded by BCPNCO_07695. KEGG R02199; MetaNetX MNXR96228.